SRR22360816_bin.25 (ParkinsonLab/Chicken_microbiome): iso-bile acids biosynthesis I
Organism: an organism or community that the file does not name
4 reactions and 1 gene.

- NAD + Lithocholate <=> H+ + NADH + 3-Oxo-5beta-cholanate in the cytosol. 3alpha-Hydroxy-5beta-cholanate:NAD+ oxidoreductase (EC 1.1.1.52), encoded by k141_70365_10950_9391.
- NAD + Cholate <=> H+ + NADH + (5beta,7alpha,12alpha)-7,12-dihydroxy-3-oxocholan-24-oate in the cytosol. 3,7,12-trioxo-5beta-cholanate dehydrogenase (EC 1.1.1.52), encoded by k141_70365_10950_9391.
- NAD + Deoxycholate <=> H+ + NADH + (5beta,12alpha)-12-hydroxy-3-oxocholan-24-oate in the cytosol. 3alpha-hydroxycholanate dehydrogenase (NAD+) utilizing DCA (EC 1.1.1.52), encoded by k141_70365_10950_9391.
- NAD [cytosol] + Cholate [extracellular space] <=> H+ [cytosol] + NADH [cytosol] + (5beta,7alpha,12alpha)-7,12-dihydroxy-3-oxocholan-24-oate [extracellular space]. 3-alpha hydroxysteroid dehydrogenase, NAD+ dependent (EC 1.1.1.52), encoded by k141_70365_10950_9391.